Path2Models BMID000000141461: Tropane, piperidine and pyridine alkaloid biosynthesis
Organism: Desulfovibrio africanus str. Walvis Bay
2 reactions and 4 genes.
The model assigns no subsystems; reactions are grouped by the KEGG pathway of their KEGG reaction, so a group may be only a fragment of its pathway. Arrows are two-way because the pipeline did not curate directions.

1. L-Phenylalanine:2-oxoglutarate aminotransferase (MNXR32168_i), EC 2.6.1.1, 2.6.1.24, 2.6.1.42, 2.6.1.5, 2.6.1.57, 2.6.1.58, 2.6.1.60, 2.6.1.7, 2.6.1.9
   2-oxoglutarate + L-phenylalanine <=> keto-phenylpyruvate + L-glutamate  (intracellular)
   Genes: Desaf_1964 or Desaf_2034 or Desaf_0973 or Desaf_1752
   KEGG R00694

2. L-phenylalanine:pyruvate aminotransferase (MNXR8072_i), EC 2.6.1.58
   pyruvate + L-phenylalanine <=> keto-phenylpyruvate + L-alanine zwitterion  (intracellular)
   Genes: Desaf_0973 or Desaf_1752 or Desaf_1964 or Desaf_2034
   KEGG R00692

Genes: Desaf_1964, Desaf_2034, Desaf_0973, Desaf_1752